Glutamate metabolism in Saccharomyces cerevisiae S288C
Subsystem of Results_151012_ethanol_0.25_iMM904_NADcorrected_1127_FTHFLm (tlawrence3/Tasmanian-Devil), a genome-scale metabolic model of Saccharomyces cerevisiae S288C. It holds 4 reactions and 2 genes.
The model file names no subsystems; reactions are grouped by the subsystem or pathway that their identifiers have in BiGG, VMH, KEGG or MetaCyc, so a group may be only a fragment of its pathway.

1. Glutaminase (R_GLUN), EC 1.4.1.13, 1.4.7.1, 3.5.1.2
   L_Glutamine + H2O -> L_Glutamate + Ammonium  (cytosol)

2. Glutamate Decarboxylase (R_GLUDC), EC 4.1.1.15
   L_Glutamate + H -> 4_Aminobutanoate + CO2  (cytosol)
   Genes: GAD1

3. Glutamate dehydrogenase  NAD (R_GLUDxi), EC 1.4.1.2, 1.4.1.3, 1.4.1.4
   L_Glutamate + H2O + NAD+ -> 2_Oxoglutarate + H + Nicotinamide adenine dinucleotide reduced + Ammonium  (cytosol)
   Genes: GDH2

4. 1 pyrroline 5 carboxylate dehydrogenase  mitochondrial (R_P5CDm), EC 1.2.1.88, 1.5.1.12
   1 Pyrroline 5 carboxylate + 2 H2O + NAD+ -> L_Glutamate + H + Nicotinamide adenine dinucleotide reduced  (mitochondrion)